A KEGG organism pathway
Organism: Chryseobacterium sp. POL2 (Prokaryotes > Bacteria > Bacteroidota > Chryseobacterium)
Derived from the reference map by orthology, which does not show that the pathway is active here.
Only part of this genome's gene assignments is listed here.

## Reactions
D-Glucuronate <=> D-Fructuronate (R01482, EC 5.3.1.12). Catalysed by glucuronate isomerase: uxaC (G6R40_01020).
D-Galacturonate <=> D-Tagaturonate (R01983, EC 5.3.1.12). Catalysed by glucuronate isomerase: uxaC.
D-Xylose <=> D-Xylulose (R01432, EC 5.3.1.5). Catalysed by xylose isomerase: xylA (G6R40_00995).

This pathway is Pentose and glucuronate interconversions - Chryseobacterium sp. POL2.
KEGG pathway chrp00040
Class: Metabolism > Carbohydrate metabolism
